Model Exported from COBRA Toolbox (duartetorreserick/Genome-scale_metabolic_reconstruction): L-methionine biosynthesis I
Organism: an organism or community that the file does not name
3 reactions and 2 genes.
The model file names no subsystems; reactions are grouped by the subsystem or pathway that their identifiers have in BiGG, VMH, KEGG or MetaCyc, so a group may be only a fragment of its pathway.

reaction | equation | compartment | EC | gene rule | PMID
RXN-15131 | L-cystathionine → 2-aminoprop-2-enoate + L-homocysteine | cytosol | - | - | -
RXN-15124 | 2-aminoprop-2-enoate → 2-iminopropanoate | cytosol | - | - | -
RXN-15127 | H2O + 2-iminopropanoate → pyruvate + ammonium | cytosol | 3.5.99.10 | G_PHVUL.008G266800 or G_PHVUL.006G043400 | -